1496.897 (emmamglass/PATHGENN): Ubiquinone and other terpenoid-quinone biosynthesis
Organism: Clostridioides difficile
16 reactions and 28 genes.
The model file names no subsystems; reactions are grouped by the subsystem or pathway that their identifiers have in BiGG, VMH, KEGG or MetaCyc, so a group may be only a fragment of its pathway.
The model names genes by KEGG entries, such as cdf:CD630_22000. These are probably homologs, not this organism's own genes.

1. Tyrosine Transaminase, EC 2.6.1.1, 2.6.1.5, 2.6.1.57
   2-Oxoglutarate + L-Tyrosine <=> L-Glutamate + p-hydroxyphenylpyruvate  (cytosol)
   Genes: cdf:CD630_22000 or cdf:CD630_01070 or mdv:C5Q96_00430 or cdf:CD630_15490 or cdf:CD630_13390 or pdc:CDIF630_03092 or phar:NCTC13077_00461 or cdf:CD630_23820 or tep:TepRe1_2041

2. 4-Hydroxyphenylpyruvate-Dioxygenase-Rxn.E, EC 1.13.11.27
   O2 + p-hydroxyphenylpyruvate => Homogentisate + CO2  (cytosol)
   Genes: eta:ETA_15010

3. RXN-2562, EC 2.1.1.95
   delta-Tocopherol + S-Adenosyl-L-methionine => beta-Tocopherol + S-Adenosyl-homocysteine + H+  (cytosol)
   Genes: syp:SYNPCC7002_A1791 or plp:Ple7327_2620

4. R05614, EC 2.1.1.64
   2-Octaprenyl-3-methyl-5-hydroxy-6-methoxy-1,4-benzoquinone + S-Adenosyl-L-methionine <=> Ubiquinone-8 + S-Adenosyl-homocysteine + 3 H+  (cytosol)
   Genes: dmz:X794_02625 or abao:BEQ56_10890 or caci:CLOAM1842 or bsaf:BSL056_18985

5. S-Adenosyl-L-Methionine:3-(All-Trans-Octaprenyl)Benzene-1,2-Diol 2-O-Methyltransferase, EC 2.1.1.222
   2-Octaprenyl-6-hydroxyphenol + S-Adenosyl-L-methionine <=> 2-Octaprenyl-6-methoxyphenol + S-Adenosyl-homocysteine + H+  (cytosol)
   Genes: dmz:X794_02625 or abao:BEQ56_10890 or caci:CLOAM1842 or bsaf:BSL056_18985

6. S-Adenosyl-L-Methionine:3-Polyprenylcatechol 1-O-Methyltransferase;, EC 2.1.1.-, 2.1.1.222
   3-Polyprenylcatechol + S-Adenosyl-L-methionine <=> 2-Polyprenyl-6-methoxyphenol + S-Adenosyl-homocysteine + H+  (cytosol)
   Genes: dmz:X794_02625 or abao:BEQ56_10890 or caci:CLOAM1842 or bsaf:BSL056_18985

7. R08781, EC 2.1.1.114, 2.1.1.64
   2-Polyprenyl-3-methyl-5-hydroxy-6-methoxy-1,4-benzoquinone + S-Adenosyl-L-methionine <=> S-Adenosyl-homocysteine + Q  (cytosol)
   Genes: dmz:X794_02625 or abao:BEQ56_10890 or caci:CLOAM1842 or bsaf:BSL056_18985

8. R08774, EC 2.1.1.201
   2-Polyprenyl-6-methoxy-1,4-benzoquinone + S-Adenosyl-L-methionine <=> 2-Polyprenyl-3-methyl-6-methoxy-1,4-benzoquinone + S-Adenosyl-homocysteine + H+  (cytosol)
   Genes: abat:CFX1CAM_1193 or ppac:PAP_00210

9. S-Adenosyl-L-Methione:Demethylmenaquinone Methyltransferase, EC 2.1.1.163
   2dmmq7 + S-Adenosyl-L-methionine <=> S-Adenosyl-homocysteine + H+ + mql7  (cytosol)
   Genes: abat:CFX1CAM_1193 or ppac:PAP_00210

10. S-adenosyl-L-methione:demethylmenaquinol methyltransferase, EC 2.1.1.163
   Demethylmenaquinol + S-Adenosyl-L-methionine <=> S-Adenosyl-homocysteine + H+ + Menaquinol  (cytosol)
   Genes: abat:CFX1CAM_1193 or ppac:PAP_00210

11. Nadh:Menaquinone Oxidoreductase, EC 1.6.5.2
   mql7 + NADH + H+ <=> Menaquinol + NAD  (cytosol)
   Genes: cdc:CD196_1330 or dwd:DSCW_49790 or dat:HRM2_16600 or dto:TOL2_C35980 or mhi:Mhar_2273 or bbp:BBPR_1114 or cdf:CD630_08100 or rpj:N234_36945

12. S-adenosyl-L-methionine:gamma-tocopherol 5-O-methyltransferase, EC 2.1.1.95
   gamma-Tocopherol + S-Adenosyl-L-methionine => Vitamin E + S-Adenosyl-homocysteine + H+  (cytosol)
   Genes: syp:SYNPCC7002_A1791 or plp:Ple7327_2620

13. R07501, EC 2.1.1.-, 2.1.1.295
   2-Methyl-6-phytylquinol + S-Adenosyl-L-methionine => 2,3-Dimethyl-5-phytylquinol + S-Adenosyl-homocysteine + H+  (cytosol)
   Genes: pmh:P9215_17731

14. rxn03397_c, EC 2.1.1.201
   2-Octaprenyl-6-methoxy-1,4-benzoquinone + S-Adenosyl-L-methionine => 2-Octaprenyl-3-methyl-6-methoxy-1,4-benzoquinone + S-Adenosyl-homocysteine + H+  (cytosol)
   Genes: abat:CFX1CAM_1193 or ppac:PAP_00210

15. rxn04674, EC 2.1.1.163
   Demethylphylloquinone + S-Adenosyl-L-methionine => Vitamin K1 + S-Adenosyl-homocysteine + H+  (cytosol)
   Genes: abat:CFX1CAM_1193 or ppac:PAP_00210

16. 4-hydroxy-3-polyprenylbenzoate carboxy-lyase, EC 4.1.1.-
   2-Polyprenylphenol + CO2 <=> 4-Hydroxy-3-polyprenylbenzoate + H+  (cytosol)
   Genes: din:Selin_2041